A KEGG organism pathway
Organism: Enterobacter sp. DSM 30060 (Prokaryotes > Bacteria > Enterobacteria > Enterobacter)
The steps and any description are KEGG's general ones. This genome's genes are matched to them by orthology.

Reactions:
- L-Selenocysteine => L-Alanine + Hydrogen selenide. L-Selenocysteine + Reduced acceptor <=> Hydrogen selenide + L-Alanine + Acceptor (R03599, EC 4.4.1.16). Catalysed by cysteine desulfurase / selenocysteine lyase: sufS (HWQ15_17545).
- Hydrogen selenide => Selenophosphoric acid. ATP + Hydrogen selenide + H2O <=> AMP + Selenophosphoric acid + Orthophosphate (R03595, EC 2.7.9.3). Catalysed by selenide, water dikinase: selD (HWQ15_17085).
- L-Seryl-tRNA(Sec) + Selenophosphoric acid => L-Selenocysteinyl-tRNA(Sec). L-Seryl-tRNA(Sec) + Selenophosphoric acid <=> L-Selenocysteinyl-tRNA(Sec) + Orthophosphate (R08219, EC 2.9.1.1). Catalysed by L-seryl-tRNA(Ser) seleniumtransferase: selA (HWQ15_07275), HWQ15_10915.
- Selenate => Adenylyl selenate. ATP + Selenate <=> Diphosphate + Adenylyl selenate (R04929, EC 2.7.7.4). Catalysed by sulfate adenylyltransferase subunit 1: cysN (HWQ15_03235); sulfate adenylyltransferase subunit 2: cysD (HWQ15_03240).
- Se-Methyl-L-selenocysteine => Methaneselenol. Se-Methyl-L-selenocysteine + H2O <=> Pyruvate + Ammonia + Methaneselenol (R09366, EC 4.4.1.1). Catalysed by cystathionine gamma-lyase: HWQ15_17570.
- L-Selenocysteine => L-Selenocystathionine. O-Phosphorylhomoserine + L-Selenocysteine <=> L-Selenocystathionine + Orthophosphate (R04944, EC 2.5.1.48). Catalysed by cystathionine gamma-synthase: metB (HWQ15_07530).
- L-Selenocystathionine => Selenohomocysteine. L-Selenocystathionine + H2O <=> Selenohomocysteine + Ammonia + Pyruvate (R04941, EC 4.4.1.13). Catalysed by cysteine-S-conjugate beta-lyase: metC (HWQ15_04400); cysteine-S-conjugate beta-lyase: HWQ15_05095, HWQ15_17985.
- Selenohomocysteine => L-Selenomethionine. Selenohomocysteine + 5-Methyltetrahydropteroyltri-L-glutamate <=> L-Selenomethionine + Tetrahydropteroyltri-L-glutamate (R09365, EC 2.1.1.13, 2.1.1.14). Catalysed by 5-methyltetrahydrofolate--homocysteine methyltransferase: metH (HWQ15_09720); 5-methyltetrahydropteroyltriglutamate--homocysteine methyltransferase: metE (HWQ15_09340), HWQ15_19075.
- L-Selenomethionine => Methaneselenol. L-Selenomethionine + H2O <=> Methaneselenol + Ammonia + 2-Oxobutanoate (R04770, EC 4.4.1.1). Catalysed by cystathionine gamma-lyase: HWQ15_17570.
- L-Selenomethionine => Selenomethionyl-tRNA(Met). ATP + L-Selenomethionine + tRNA(Met) <=> AMP + Diphosphate + Selenomethionyl-tRNA(Met) (R04773, EC 6.1.1.10). Catalysed by methionyl-tRNA synthetase: metG (HWQ15_00295).
- L-Selenocysteine => L-Selenocystathionine. O-Succinyl-L-homoserine + L-Selenocysteine <=> L-Selenocystathionine + Succinate (R04946, EC 2.5.1.48). Catalysed by cystathionine gamma-synthase: metB.
- Selenite => Hydrogen selenide. Hydrogen selenide + 3 NADP+ + 3 H2O <=> Selenite + 3 NADPH + 5 H+ (R03596, EC 1.8.1.9). Catalysed by thioredoxin reductase (NADPH): trxB (HWQ15_15845).
- Methylselenic acid => Methaneselenol. 2 NADPH + 2 H+ + Methylselenic acid <=> 2 NADP+ + 2 H2O + Methaneselenol (R09372, EC 1.8.1.9). Catalysed by thioredoxin reductase (NADPH): trxB.

Other genes on the map:
- HWQ15_18700: dimethyl sulfoxide reductase subunit

The pathway described above: Selenocompound metabolism - Enterobacter sp. DSM 30060
KEGG pathway ens00450
Class: Metabolism > Metabolism of other amino acids
